One subsystem of AGORA2 Escherichia coli 0 1288, a genome-scale metabolic model of Escherichia coli 0 1288, version 2.01: 3 reactions and 9 genes.

reaction | equation | compartment | EC | gene rule | PMID
Superoxide Dismutase | 2 H+ + 2 superoxide -> Hydrogen peroxide + O2 | cytosol | 1.15.1.1 | BC06_RS02675 or (BC06_RS14505 or WP_000007283.1) or BC06_RS14550 or WP_001297064.1 or WP_001296937.1 | -
hydrogen peroxide reductase (thioredoxin) | Hydrogen peroxide + Reduced thioredoxin -> 2 H2O + Oxidized thioredoxin | cytosol | 1.11.1.7 | BC06_RS03290 | -
Hydrogen-Peroxide:Hydrogen-Peroxide Oxidoreductase Ec:1.11.1.6 | 2 Hydrogen peroxide -> 2 H2O + O2 | cytosol | 1.11.1.6 | (BC06_RS02500 or BC06_RS14145) or (BC06_RS02500 or BC06_RS14145) | -

Subsystem: ROS detoxification